ecModel_batch (SysBioChalmers/EnzymeConstrained_humanModels): Protein degradation
Organism: Homo sapiens
48 reactions and 14 genes.

1. HMR_5262
   antitrypsin + 417 ATP + 834 H2O -> 417 ADP + 26 alanine + 7 arginine + 19 asparagine + 24 aspartate + 3 cysteine + 32 glutamate + 18 glutamine + 24 glycine + 432 H+ + 13 histidine + 20 isoleucine + 51 leucine + 34 lysine + 10 methionine + 27 phenylalanine + 417 Pi + 19 proline + 25 serine + 30 threonine + 3 tryptophan + 6 tyrosine + 27 valine  (cytosol)

2. HMR_5267
   86 ATP + 172 H2O + mitoApo-[ACP] -> 86 ADP + 3 alanine + arginine + asparagine + 13 aspartate + cysteine + 9 glutamate + 3 glutamine + 3 glycine + 100 H+ + histidine + 8 isoleucine + 10 leucine + 7 lysine + 5 methionine + 3 phenylalanine + 86 Pi + 5 proline + 3 serine + threonine + 4 tyrosine + 6 valine  (mitochondria)

3. HMR_5279
   m00186c + 697 ATP + 1394 H2O -> 697 ADP + 61 alanine + 27 arginine + 34 asparagine + 45 aspartate + 40 cysteine + 42 glutamate + 17 glutamine + 52 glycine + 699 H+ + 19 histidine + 15 isoleucine + 65 leucine + 58 lysine + 10 methionine + 28 phenylalanine + 697 Pi + 32 proline + 41 serine + 30 threonine + 8 tryptophan + 26 tyrosine + 48 valine  (cytosol)

4. (arm) (arm_HMR_5282)
   apoE + 316 ATP + 632 H2O -> pmet_HMR_5282  (lysosome)
   Genes: CTSA or LGMN or CTSZ or CTSH or CTSC or CTSD or CTSL or CTSV or CTSK or CTSS or CTSB or TPP1 or CTSF or CTSO

5. (No1) (HMR_5282No1)
   1.5632e-07 prot_P10619 [extracellular] + pmet_HMR_5282 [lysosome] -> 316 ADP [lysosome] + 39 alanine [lysosome] + 34 arginine [lysosome] + asparagine [lysosome] + 11 aspartate [lysosome] + 2 cysteine [lysosome] + 40 glutamate [lysosome] + 32 glutamine [lysosome] + 18 glycine [lysosome] + 320 H+ [lysosome] + 2 histidine [lysosome] + 2 isoleucine [lysosome] + 41 leucine [lysosome] + 13 lysine [lysosome] + 8 methionine [lysosome] + 4 phenylalanine [lysosome] + 316 Pi [lysosome] + 8 proline [lysosome] + 14 serine [lysosome] + 12 threonine [lysosome] + 8 tryptophan [lysosome] + 4 tyrosine [lysosome] + 24 valine [lysosome]
   Genes: CTSA

6. (No2) (HMR_5282No2)
   pmet_HMR_5282 [lysosome] + 6.0386e-06 prot_Q99538 [extracellular] -> 316 ADP [lysosome] + 39 alanine [lysosome] + 34 arginine [lysosome] + asparagine [lysosome] + 11 aspartate [lysosome] + 2 cysteine [lysosome] + 40 glutamate [lysosome] + 32 glutamine [lysosome] + 18 glycine [lysosome] + 320 H+ [lysosome] + 2 histidine [lysosome] + 2 isoleucine [lysosome] + 41 leucine [lysosome] + 13 lysine [lysosome] + 8 methionine [lysosome] + 4 phenylalanine [lysosome] + 316 Pi [lysosome] + 8 proline [lysosome] + 14 serine [lysosome] + 12 threonine [lysosome] + 8 tryptophan [lysosome] + 4 tyrosine [lysosome] + 24 valine [lysosome]
   Genes: LGMN

7. (No3) (HMR_5282No3)
   pmet_HMR_5282 [lysosome] + 4.5687e-05 prot_Q9UBR2 [extracellular] -> 316 ADP [lysosome] + 39 alanine [lysosome] + 34 arginine [lysosome] + asparagine [lysosome] + 11 aspartate [lysosome] + 2 cysteine [lysosome] + 40 glutamate [lysosome] + 32 glutamine [lysosome] + 18 glycine [lysosome] + 320 H+ [lysosome] + 2 histidine [lysosome] + 2 isoleucine [lysosome] + 41 leucine [lysosome] + 13 lysine [lysosome] + 8 methionine [lysosome] + 4 phenylalanine [lysosome] + 316 Pi [lysosome] + 8 proline [lysosome] + 14 serine [lysosome] + 12 threonine [lysosome] + 8 tryptophan [lysosome] + 4 tyrosine [lysosome] + 24 valine [lysosome]
   Genes: CTSZ

8. (No4) (HMR_5282No4)
   pmet_HMR_5282 [lysosome] + 0.00010979 prot_P09668 [extracellular] -> 316 ADP [lysosome] + 39 alanine [lysosome] + 34 arginine [lysosome] + asparagine [lysosome] + 11 aspartate [lysosome] + 2 cysteine [lysosome] + 40 glutamate [lysosome] + 32 glutamine [lysosome] + 18 glycine [lysosome] + 320 H+ [lysosome] + 2 histidine [lysosome] + 2 isoleucine [lysosome] + 41 leucine [lysosome] + 13 lysine [lysosome] + 8 methionine [lysosome] + 4 phenylalanine [lysosome] + 316 Pi [lysosome] + 8 proline [lysosome] + 14 serine [lysosome] + 12 threonine [lysosome] + 8 tryptophan [lysosome] + 4 tyrosine [lysosome] + 24 valine [lysosome]
   Genes: CTSH

9. (No5) (HMR_5282No5)
   pmet_HMR_5282 [lysosome] + 9.4805e-07 prot_P53634 [extracellular] -> 316 ADP [lysosome] + 39 alanine [lysosome] + 34 arginine [lysosome] + asparagine [lysosome] + 11 aspartate [lysosome] + 2 cysteine [lysosome] + 40 glutamate [lysosome] + 32 glutamine [lysosome] + 18 glycine [lysosome] + 320 H+ [lysosome] + 2 histidine [lysosome] + 2 isoleucine [lysosome] + 41 leucine [lysosome] + 13 lysine [lysosome] + 8 methionine [lysosome] + 4 phenylalanine [lysosome] + 316 Pi [lysosome] + 8 proline [lysosome] + 14 serine [lysosome] + 12 threonine [lysosome] + 8 tryptophan [lysosome] + 4 tyrosine [lysosome] + 24 valine [lysosome]
   Genes: CTSC

10. (No6) (HMR_5282No6)
   pmet_HMR_5282 [lysosome] + 8.8464e-06 prot_P07339 [extracellular] -> 316 ADP [lysosome] + 39 alanine [lysosome] + 34 arginine [lysosome] + asparagine [lysosome] + 11 aspartate [lysosome] + 2 cysteine [lysosome] + 40 glutamate [lysosome] + 32 glutamine [lysosome] + 18 glycine [lysosome] + 320 H+ [lysosome] + 2 histidine [lysosome] + 2 isoleucine [lysosome] + 41 leucine [lysosome] + 13 lysine [lysosome] + 8 methionine [lysosome] + 4 phenylalanine [lysosome] + 316 Pi [lysosome] + 8 proline [lysosome] + 14 serine [lysosome] + 12 threonine [lysosome] + 8 tryptophan [lysosome] + 4 tyrosine [lysosome] + 24 valine [lysosome]
   Genes: CTSD

11. (No7) (HMR_5282No7)
   pmet_HMR_5282 [lysosome] + 5.5556e-06 prot_P07711 [extracellular] -> 316 ADP [lysosome] + 39 alanine [lysosome] + 34 arginine [lysosome] + asparagine [lysosome] + 11 aspartate [lysosome] + 2 cysteine [lysosome] + 40 glutamate [lysosome] + 32 glutamine [lysosome] + 18 glycine [lysosome] + 320 H+ [lysosome] + 2 histidine [lysosome] + 2 isoleucine [lysosome] + 41 leucine [lysosome] + 13 lysine [lysosome] + 8 methionine [lysosome] + 4 phenylalanine [lysosome] + 316 Pi [lysosome] + 8 proline [lysosome] + 14 serine [lysosome] + 12 threonine [lysosome] + 8 tryptophan [lysosome] + 4 tyrosine [lysosome] + 24 valine [lysosome]
   Genes: CTSL

12. (No8) (HMR_5282No8)
   pmet_HMR_5282 [lysosome] + 1.7806e-06 prot_O60911 [extracellular] -> 316 ADP [lysosome] + 39 alanine [lysosome] + 34 arginine [lysosome] + asparagine [lysosome] + 11 aspartate [lysosome] + 2 cysteine [lysosome] + 40 glutamate [lysosome] + 32 glutamine [lysosome] + 18 glycine [lysosome] + 320 H+ [lysosome] + 2 histidine [lysosome] + 2 isoleucine [lysosome] + 41 leucine [lysosome] + 13 lysine [lysosome] + 8 methionine [lysosome] + 4 phenylalanine [lysosome] + 316 Pi [lysosome] + 8 proline [lysosome] + 14 serine [lysosome] + 12 threonine [lysosome] + 8 tryptophan [lysosome] + 4 tyrosine [lysosome] + 24 valine [lysosome]
   Genes: CTSV

13. (No9) (HMR_5282No9)
   pmet_HMR_5282 [lysosome] + 3.0525e-06 prot_P43235 [extracellular] -> 316 ADP [lysosome] + 39 alanine [lysosome] + 34 arginine [lysosome] + asparagine [lysosome] + 11 aspartate [lysosome] + 2 cysteine [lysosome] + 40 glutamate [lysosome] + 32 glutamine [lysosome] + 18 glycine [lysosome] + 320 H+ [lysosome] + 2 histidine [lysosome] + 2 isoleucine [lysosome] + 41 leucine [lysosome] + 13 lysine [lysosome] + 8 methionine [lysosome] + 4 phenylalanine [lysosome] + 316 Pi [lysosome] + 8 proline [lysosome] + 14 serine [lysosome] + 12 threonine [lysosome] + 8 tryptophan [lysosome] + 4 tyrosine [lysosome] + 24 valine [lysosome]
   Genes: CTSK

14. (No10) (HMR_5282No10)
   pmet_HMR_5282 [lysosome] + 6.3131e-06 prot_P25774 [extracellular] -> 316 ADP [lysosome] + 39 alanine [lysosome] + 34 arginine [lysosome] + asparagine [lysosome] + 11 aspartate [lysosome] + 2 cysteine [lysosome] + 40 glutamate [lysosome] + 32 glutamine [lysosome] + 18 glycine [lysosome] + 320 H+ [lysosome] + 2 histidine [lysosome] + 2 isoleucine [lysosome] + 41 leucine [lysosome] + 13 lysine [lysosome] + 8 methionine [lysosome] + 4 phenylalanine [lysosome] + 316 Pi [lysosome] + 8 proline [lysosome] + 14 serine [lysosome] + 12 threonine [lysosome] + 8 tryptophan [lysosome] + 4 tyrosine [lysosome] + 24 valine [lysosome]
   Genes: CTSS

15. (No11) (HMR_5282No11)
   pmet_HMR_5282 [lysosome] + 7.6313e-07 prot_P07858 [extracellular] -> 316 ADP [lysosome] + 39 alanine [lysosome] + 34 arginine [lysosome] + asparagine [lysosome] + 11 aspartate [lysosome] + 2 cysteine [lysosome] + 40 glutamate [lysosome] + 32 glutamine [lysosome] + 18 glycine [lysosome] + 320 H+ [lysosome] + 2 histidine [lysosome] + 2 isoleucine [lysosome] + 41 leucine [lysosome] + 13 lysine [lysosome] + 8 methionine [lysosome] + 4 phenylalanine [lysosome] + 316 Pi [lysosome] + 8 proline [lysosome] + 14 serine [lysosome] + 12 threonine [lysosome] + 8 tryptophan [lysosome] + 4 tyrosine [lysosome] + 24 valine [lysosome]
   Genes: CTSB

16. (No12) (HMR_5282No12)
   pmet_HMR_5282 [lysosome] + 6.6677e-06 prot_O14773 [extracellular] -> 316 ADP [lysosome] + 39 alanine [lysosome] + 34 arginine [lysosome] + asparagine [lysosome] + 11 aspartate [lysosome] + 2 cysteine [lysosome] + 40 glutamate [lysosome] + 32 glutamine [lysosome] + 18 glycine [lysosome] + 320 H+ [lysosome] + 2 histidine [lysosome] + 2 isoleucine [lysosome] + 41 leucine [lysosome] + 13 lysine [lysosome] + 8 methionine [lysosome] + 4 phenylalanine [lysosome] + 316 Pi [lysosome] + 8 proline [lysosome] + 14 serine [lysosome] + 12 threonine [lysosome] + 8 tryptophan [lysosome] + 4 tyrosine [lysosome] + 24 valine [lysosome]
   Genes: TPP1

17. (No13) (HMR_5282No13)
   pmet_HMR_5282 [lysosome] + 9.5785e-05 prot_Q9UBX1 [extracellular] -> 316 ADP [lysosome] + 39 alanine [lysosome] + 34 arginine [lysosome] + asparagine [lysosome] + 11 aspartate [lysosome] + 2 cysteine [lysosome] + 40 glutamate [lysosome] + 32 glutamine [lysosome] + 18 glycine [lysosome] + 320 H+ [lysosome] + 2 histidine [lysosome] + 2 isoleucine [lysosome] + 41 leucine [lysosome] + 13 lysine [lysosome] + 8 methionine [lysosome] + 4 phenylalanine [lysosome] + 316 Pi [lysosome] + 8 proline [lysosome] + 14 serine [lysosome] + 12 threonine [lysosome] + 8 tryptophan [lysosome] + 4 tyrosine [lysosome] + 24 valine [lysosome]
   Genes: CTSF

18. (No14) (HMR_5282No14)
   pmet_HMR_5282 [lysosome] + 7.6313e-07 prot_P43234 [extracellular] -> 316 ADP [lysosome] + 39 alanine [lysosome] + 34 arginine [lysosome] + asparagine [lysosome] + 11 aspartate [lysosome] + 2 cysteine [lysosome] + 40 glutamate [lysosome] + 32 glutamine [lysosome] + 18 glycine [lysosome] + 320 H+ [lysosome] + 2 histidine [lysosome] + 2 isoleucine [lysosome] + 41 leucine [lysosome] + 13 lysine [lysosome] + 8 methionine [lysosome] + 4 phenylalanine [lysosome] + 316 Pi [lysosome] + 8 proline [lysosome] + 14 serine [lysosome] + 12 threonine [lysosome] + 8 tryptophan [lysosome] + 4 tyrosine [lysosome] + 24 valine [lysosome]
   Genes: CTSO

19. (arm) (arm_HMR_5284)
   apoA1 + 266 ATP + 532 H2O -> pmet_HMR_5284  (lysosome)
   Genes: CTSA or LGMN or CTSZ or CTSH or CTSC or CTSD or CTSL or CTSV or CTSK or CTSS or CTSB or TPP1 or CTSF or CTSO

20. (No1) (HMR_5284No1)
   1.5632e-07 prot_P10619 [extracellular] + pmet_HMR_5284 [lysosome] -> 266 ADP [lysosome] + 23 alanine [lysosome] + 17 arginine [lysosome] + 5 asparagine [lysosome] + 16 aspartate [lysosome] + 30 glutamate [lysosome] + 19 glutamine [lysosome] + 11 glycine [lysosome] + 273 H+ [lysosome] + 6 histidine [lysosome] + 41 leucine [lysosome] + 22 lysine [lysosome] + 4 methionine [lysosome] + 8 phenylalanine [lysosome] + 266 Pi [lysosome] + 10 proline [lysosome] + 16 serine [lysosome] + 12 threonine [lysosome] + 5 tryptophan [lysosome] + 7 tyrosine [lysosome] + 15 valine [lysosome]
   Genes: CTSA

21. (No2) (HMR_5284No2)
   6.0386e-06 prot_Q99538 [extracellular] + pmet_HMR_5284 [lysosome] -> 266 ADP [lysosome] + 23 alanine [lysosome] + 17 arginine [lysosome] + 5 asparagine [lysosome] + 16 aspartate [lysosome] + 30 glutamate [lysosome] + 19 glutamine [lysosome] + 11 glycine [lysosome] + 273 H+ [lysosome] + 6 histidine [lysosome] + 41 leucine [lysosome] + 22 lysine [lysosome] + 4 methionine [lysosome] + 8 phenylalanine [lysosome] + 266 Pi [lysosome] + 10 proline [lysosome] + 16 serine [lysosome] + 12 threonine [lysosome] + 5 tryptophan [lysosome] + 7 tyrosine [lysosome] + 15 valine [lysosome]
   Genes: LGMN

22. (No3) (HMR_5284No3)
   4.5687e-05 prot_Q9UBR2 [extracellular] + pmet_HMR_5284 [lysosome] -> 266 ADP [lysosome] + 23 alanine [lysosome] + 17 arginine [lysosome] + 5 asparagine [lysosome] + 16 aspartate [lysosome] + 30 glutamate [lysosome] + 19 glutamine [lysosome] + 11 glycine [lysosome] + 273 H+ [lysosome] + 6 histidine [lysosome] + 41 leucine [lysosome] + 22 lysine [lysosome] + 4 methionine [lysosome] + 8 phenylalanine [lysosome] + 266 Pi [lysosome] + 10 proline [lysosome] + 16 serine [lysosome] + 12 threonine [lysosome] + 5 tryptophan [lysosome] + 7 tyrosine [lysosome] + 15 valine [lysosome]
   Genes: CTSZ

23. (No4) (HMR_5284No4)
   0.00010979 prot_P09668 [extracellular] + pmet_HMR_5284 [lysosome] -> 266 ADP [lysosome] + 23 alanine [lysosome] + 17 arginine [lysosome] + 5 asparagine [lysosome] + 16 aspartate [lysosome] + 30 glutamate [lysosome] + 19 glutamine [lysosome] + 11 glycine [lysosome] + 273 H+ [lysosome] + 6 histidine [lysosome] + 41 leucine [lysosome] + 22 lysine [lysosome] + 4 methionine [lysosome] + 8 phenylalanine [lysosome] + 266 Pi [lysosome] + 10 proline [lysosome] + 16 serine [lysosome] + 12 threonine [lysosome] + 5 tryptophan [lysosome] + 7 tyrosine [lysosome] + 15 valine [lysosome]
   Genes: CTSH

24. (No5) (HMR_5284No5)
   9.4805e-07 prot_P53634 [extracellular] + pmet_HMR_5284 [lysosome] -> 266 ADP [lysosome] + 23 alanine [lysosome] + 17 arginine [lysosome] + 5 asparagine [lysosome] + 16 aspartate [lysosome] + 30 glutamate [lysosome] + 19 glutamine [lysosome] + 11 glycine [lysosome] + 273 H+ [lysosome] + 6 histidine [lysosome] + 41 leucine [lysosome] + 22 lysine [lysosome] + 4 methionine [lysosome] + 8 phenylalanine [lysosome] + 266 Pi [lysosome] + 10 proline [lysosome] + 16 serine [lysosome] + 12 threonine [lysosome] + 5 tryptophan [lysosome] + 7 tyrosine [lysosome] + 15 valine [lysosome]
   Genes: CTSC

25. (No6) (HMR_5284No6)
   8.8464e-06 prot_P07339 [extracellular] + pmet_HMR_5284 [lysosome] -> 266 ADP [lysosome] + 23 alanine [lysosome] + 17 arginine [lysosome] + 5 asparagine [lysosome] + 16 aspartate [lysosome] + 30 glutamate [lysosome] + 19 glutamine [lysosome] + 11 glycine [lysosome] + 273 H+ [lysosome] + 6 histidine [lysosome] + 41 leucine [lysosome] + 22 lysine [lysosome] + 4 methionine [lysosome] + 8 phenylalanine [lysosome] + 266 Pi [lysosome] + 10 proline [lysosome] + 16 serine [lysosome] + 12 threonine [lysosome] + 5 tryptophan [lysosome] + 7 tyrosine [lysosome] + 15 valine [lysosome]
   Genes: CTSD

26. (No7) (HMR_5284No7)
   5.5556e-06 prot_P07711 [extracellular] + pmet_HMR_5284 [lysosome] -> 266 ADP [lysosome] + 23 alanine [lysosome] + 17 arginine [lysosome] + 5 asparagine [lysosome] + 16 aspartate [lysosome] + 30 glutamate [lysosome] + 19 glutamine [lysosome] + 11 glycine [lysosome] + 273 H+ [lysosome] + 6 histidine [lysosome] + 41 leucine [lysosome] + 22 lysine [lysosome] + 4 methionine [lysosome] + 8 phenylalanine [lysosome] + 266 Pi [lysosome] + 10 proline [lysosome] + 16 serine [lysosome] + 12 threonine [lysosome] + 5 tryptophan [lysosome] + 7 tyrosine [lysosome] + 15 valine [lysosome]
   Genes: CTSL

27. (No8) (HMR_5284No8)
   1.7806e-06 prot_O60911 [extracellular] + pmet_HMR_5284 [lysosome] -> 266 ADP [lysosome] + 23 alanine [lysosome] + 17 arginine [lysosome] + 5 asparagine [lysosome] + 16 aspartate [lysosome] + 30 glutamate [lysosome] + 19 glutamine [lysosome] + 11 glycine [lysosome] + 273 H+ [lysosome] + 6 histidine [lysosome] + 41 leucine [lysosome] + 22 lysine [lysosome] + 4 methionine [lysosome] + 8 phenylalanine [lysosome] + 266 Pi [lysosome] + 10 proline [lysosome] + 16 serine [lysosome] + 12 threonine [lysosome] + 5 tryptophan [lysosome] + 7 tyrosine [lysosome] + 15 valine [lysosome]
   Genes: CTSV

28. (No9) (HMR_5284No9)
   3.0525e-06 prot_P43235 [extracellular] + pmet_HMR_5284 [lysosome] -> 266 ADP [lysosome] + 23 alanine [lysosome] + 17 arginine [lysosome] + 5 asparagine [lysosome] + 16 aspartate [lysosome] + 30 glutamate [lysosome] + 19 glutamine [lysosome] + 11 glycine [lysosome] + 273 H+ [lysosome] + 6 histidine [lysosome] + 41 leucine [lysosome] + 22 lysine [lysosome] + 4 methionine [lysosome] + 8 phenylalanine [lysosome] + 266 Pi [lysosome] + 10 proline [lysosome] + 16 serine [lysosome] + 12 threonine [lysosome] + 5 tryptophan [lysosome] + 7 tyrosine [lysosome] + 15 valine [lysosome]
   Genes: CTSK

29. (No10) (HMR_5284No10)
   6.3131e-06 prot_P25774 [extracellular] + pmet_HMR_5284 [lysosome] -> 266 ADP [lysosome] + 23 alanine [lysosome] + 17 arginine [lysosome] + 5 asparagine [lysosome] + 16 aspartate [lysosome] + 30 glutamate [lysosome] + 19 glutamine [lysosome] + 11 glycine [lysosome] + 273 H+ [lysosome] + 6 histidine [lysosome] + 41 leucine [lysosome] + 22 lysine [lysosome] + 4 methionine [lysosome] + 8 phenylalanine [lysosome] + 266 Pi [lysosome] + 10 proline [lysosome] + 16 serine [lysosome] + 12 threonine [lysosome] + 5 tryptophan [lysosome] + 7 tyrosine [lysosome] + 15 valine [lysosome]
   Genes: CTSS

30. (No11) (HMR_5284No11)
   7.6313e-07 prot_P07858 [extracellular] + pmet_HMR_5284 [lysosome] -> 266 ADP [lysosome] + 23 alanine [lysosome] + 17 arginine [lysosome] + 5 asparagine [lysosome] + 16 aspartate [lysosome] + 30 glutamate [lysosome] + 19 glutamine [lysosome] + 11 glycine [lysosome] + 273 H+ [lysosome] + 6 histidine [lysosome] + 41 leucine [lysosome] + 22 lysine [lysosome] + 4 methionine [lysosome] + 8 phenylalanine [lysosome] + 266 Pi [lysosome] + 10 proline [lysosome] + 16 serine [lysosome] + 12 threonine [lysosome] + 5 tryptophan [lysosome] + 7 tyrosine [lysosome] + 15 valine [lysosome]
   Genes: CTSB

31. (No12) (HMR_5284No12)
   6.6677e-06 prot_O14773 [extracellular] + pmet_HMR_5284 [lysosome] -> 266 ADP [lysosome] + 23 alanine [lysosome] + 17 arginine [lysosome] + 5 asparagine [lysosome] + 16 aspartate [lysosome] + 30 glutamate [lysosome] + 19 glutamine [lysosome] + 11 glycine [lysosome] + 273 H+ [lysosome] + 6 histidine [lysosome] + 41 leucine [lysosome] + 22 lysine [lysosome] + 4 methionine [lysosome] + 8 phenylalanine [lysosome] + 266 Pi [lysosome] + 10 proline [lysosome] + 16 serine [lysosome] + 12 threonine [lysosome] + 5 tryptophan [lysosome] + 7 tyrosine [lysosome] + 15 valine [lysosome]
   Genes: TPP1

32. (No13) (HMR_5284No13)
   9.5785e-05 prot_Q9UBX1 [extracellular] + pmet_HMR_5284 [lysosome] -> 266 ADP [lysosome] + 23 alanine [lysosome] + 17 arginine [lysosome] + 5 asparagine [lysosome] + 16 aspartate [lysosome] + 30 glutamate [lysosome] + 19 glutamine [lysosome] + 11 glycine [lysosome] + 273 H+ [lysosome] + 6 histidine [lysosome] + 41 leucine [lysosome] + 22 lysine [lysosome] + 4 methionine [lysosome] + 8 phenylalanine [lysosome] + 266 Pi [lysosome] + 10 proline [lysosome] + 16 serine [lysosome] + 12 threonine [lysosome] + 5 tryptophan [lysosome] + 7 tyrosine [lysosome] + 15 valine [lysosome]
   Genes: CTSF

33. (No14) (HMR_5284No14)
   7.6313e-07 prot_P43234 [extracellular] + pmet_HMR_5284 [lysosome] -> 266 ADP [lysosome] + 23 alanine [lysosome] + 17 arginine [lysosome] + 5 asparagine [lysosome] + 16 aspartate [lysosome] + 30 glutamate [lysosome] + 19 glutamine [lysosome] + 11 glycine [lysosome] + 273 H+ [lysosome] + 6 histidine [lysosome] + 41 leucine [lysosome] + 22 lysine [lysosome] + 4 methionine [lysosome] + 8 phenylalanine [lysosome] + 266 Pi [lysosome] + 10 proline [lysosome] + 16 serine [lysosome] + 12 threonine [lysosome] + 5 tryptophan [lysosome] + 7 tyrosine [lysosome] + 15 valine [lysosome]
   Genes: CTSO

34. (arm) (arm_HMR_5286)
   192 ATP + GM2A + 384 H2O -> pmet_HMR_5286  (lysosome)
   Genes: CTSA or LGMN or CTSZ or CTSH or CTSC or CTSD or CTSL or CTSV or CTSK or CTSS or CTSB or TPP1 or CTSF or CTSO

35. (No1) (HMR_5286No1)
   1.5632e-07 prot_P10619 [extracellular] + pmet_HMR_5286 [lysosome] -> 192 ADP [lysosome] + 10 alanine [lysosome] + 4 arginine [lysosome] + 3 asparagine [lysosome] + 9 aspartate [lysosome] + 8 cysteine [lysosome] + 11 glutamate [lysosome] + 4 glutamine [lysosome] + 13 glycine [lysosome] + 197 H+ [lysosome] + 3 histidine [lysosome] + 12 isoleucine [lysosome] + 28 leucine [lysosome] + 11 lysine [lysosome] + 4 methionine [lysosome] + 5 phenylalanine [lysosome] + 192 Pi [lysosome] + 19 proline [lysosome] + 20 serine [lysosome] + 10 threonine [lysosome] + 3 tryptophan [lysosome] + 4 tyrosine [lysosome] + 12 valine [lysosome]
   Genes: CTSA

36. (No2) (HMR_5286No2)
   6.0386e-06 prot_Q99538 [extracellular] + pmet_HMR_5286 [lysosome] -> 192 ADP [lysosome] + 10 alanine [lysosome] + 4 arginine [lysosome] + 3 asparagine [lysosome] + 9 aspartate [lysosome] + 8 cysteine [lysosome] + 11 glutamate [lysosome] + 4 glutamine [lysosome] + 13 glycine [lysosome] + 197 H+ [lysosome] + 3 histidine [lysosome] + 12 isoleucine [lysosome] + 28 leucine [lysosome] + 11 lysine [lysosome] + 4 methionine [lysosome] + 5 phenylalanine [lysosome] + 192 Pi [lysosome] + 19 proline [lysosome] + 20 serine [lysosome] + 10 threonine [lysosome] + 3 tryptophan [lysosome] + 4 tyrosine [lysosome] + 12 valine [lysosome]
   Genes: LGMN

37. (No3) (HMR_5286No3)
   4.5687e-05 prot_Q9UBR2 [extracellular] + pmet_HMR_5286 [lysosome] -> 192 ADP [lysosome] + 10 alanine [lysosome] + 4 arginine [lysosome] + 3 asparagine [lysosome] + 9 aspartate [lysosome] + 8 cysteine [lysosome] + 11 glutamate [lysosome] + 4 glutamine [lysosome] + 13 glycine [lysosome] + 197 H+ [lysosome] + 3 histidine [lysosome] + 12 isoleucine [lysosome] + 28 leucine [lysosome] + 11 lysine [lysosome] + 4 methionine [lysosome] + 5 phenylalanine [lysosome] + 192 Pi [lysosome] + 19 proline [lysosome] + 20 serine [lysosome] + 10 threonine [lysosome] + 3 tryptophan [lysosome] + 4 tyrosine [lysosome] + 12 valine [lysosome]
   Genes: CTSZ

38. (No4) (HMR_5286No4)
   0.00010979 prot_P09668 [extracellular] + pmet_HMR_5286 [lysosome] -> 192 ADP [lysosome] + 10 alanine [lysosome] + 4 arginine [lysosome] + 3 asparagine [lysosome] + 9 aspartate [lysosome] + 8 cysteine [lysosome] + 11 glutamate [lysosome] + 4 glutamine [lysosome] + 13 glycine [lysosome] + 197 H+ [lysosome] + 3 histidine [lysosome] + 12 isoleucine [lysosome] + 28 leucine [lysosome] + 11 lysine [lysosome] + 4 methionine [lysosome] + 5 phenylalanine [lysosome] + 192 Pi [lysosome] + 19 proline [lysosome] + 20 serine [lysosome] + 10 threonine [lysosome] + 3 tryptophan [lysosome] + 4 tyrosine [lysosome] + 12 valine [lysosome]
   Genes: CTSH

39. (No5) (HMR_5286No5)
   9.4805e-07 prot_P53634 [extracellular] + pmet_HMR_5286 [lysosome] -> 192 ADP [lysosome] + 10 alanine [lysosome] + 4 arginine [lysosome] + 3 asparagine [lysosome] + 9 aspartate [lysosome] + 8 cysteine [lysosome] + 11 glutamate [lysosome] + 4 glutamine [lysosome] + 13 glycine [lysosome] + 197 H+ [lysosome] + 3 histidine [lysosome] + 12 isoleucine [lysosome] + 28 leucine [lysosome] + 11 lysine [lysosome] + 4 methionine [lysosome] + 5 phenylalanine [lysosome] + 192 Pi [lysosome] + 19 proline [lysosome] + 20 serine [lysosome] + 10 threonine [lysosome] + 3 tryptophan [lysosome] + 4 tyrosine [lysosome] + 12 valine [lysosome]
   Genes: CTSC

40. (No6) (HMR_5286No6)
   8.8464e-06 prot_P07339 [extracellular] + pmet_HMR_5286 [lysosome] -> 192 ADP [lysosome] + 10 alanine [lysosome] + 4 arginine [lysosome] + 3 asparagine [lysosome] + 9 aspartate [lysosome] + 8 cysteine [lysosome] + 11 glutamate [lysosome] + 4 glutamine [lysosome] + 13 glycine [lysosome] + 197 H+ [lysosome] + 3 histidine [lysosome] + 12 isoleucine [lysosome] + 28 leucine [lysosome] + 11 lysine [lysosome] + 4 methionine [lysosome] + 5 phenylalanine [lysosome] + 192 Pi [lysosome] + 19 proline [lysosome] + 20 serine [lysosome] + 10 threonine [lysosome] + 3 tryptophan [lysosome] + 4 tyrosine [lysosome] + 12 valine [lysosome]
   Genes: CTSD

41. (No7) (HMR_5286No7)
   5.5556e-06 prot_P07711 [extracellular] + pmet_HMR_5286 [lysosome] -> 192 ADP [lysosome] + 10 alanine [lysosome] + 4 arginine [lysosome] + 3 asparagine [lysosome] + 9 aspartate [lysosome] + 8 cysteine [lysosome] + 11 glutamate [lysosome] + 4 glutamine [lysosome] + 13 glycine [lysosome] + 197 H+ [lysosome] + 3 histidine [lysosome] + 12 isoleucine [lysosome] + 28 leucine [lysosome] + 11 lysine [lysosome] + 4 methionine [lysosome] + 5 phenylalanine [lysosome] + 192 Pi [lysosome] + 19 proline [lysosome] + 20 serine [lysosome] + 10 threonine [lysosome] + 3 tryptophan [lysosome] + 4 tyrosine [lysosome] + 12 valine [lysosome]
   Genes: CTSL

42. (No8) (HMR_5286No8)
   1.7806e-06 prot_O60911 [extracellular] + pmet_HMR_5286 [lysosome] -> 192 ADP [lysosome] + 10 alanine [lysosome] + 4 arginine [lysosome] + 3 asparagine [lysosome] + 9 aspartate [lysosome] + 8 cysteine [lysosome] + 11 glutamate [lysosome] + 4 glutamine [lysosome] + 13 glycine [lysosome] + 197 H+ [lysosome] + 3 histidine [lysosome] + 12 isoleucine [lysosome] + 28 leucine [lysosome] + 11 lysine [lysosome] + 4 methionine [lysosome] + 5 phenylalanine [lysosome] + 192 Pi [lysosome] + 19 proline [lysosome] + 20 serine [lysosome] + 10 threonine [lysosome] + 3 tryptophan [lysosome] + 4 tyrosine [lysosome] + 12 valine [lysosome]
   Genes: CTSV

43. (No9) (HMR_5286No9)
   3.0525e-06 prot_P43235 [extracellular] + pmet_HMR_5286 [lysosome] -> 192 ADP [lysosome] + 10 alanine [lysosome] + 4 arginine [lysosome] + 3 asparagine [lysosome] + 9 aspartate [lysosome] + 8 cysteine [lysosome] + 11 glutamate [lysosome] + 4 glutamine [lysosome] + 13 glycine [lysosome] + 197 H+ [lysosome] + 3 histidine [lysosome] + 12 isoleucine [lysosome] + 28 leucine [lysosome] + 11 lysine [lysosome] + 4 methionine [lysosome] + 5 phenylalanine [lysosome] + 192 Pi [lysosome] + 19 proline [lysosome] + 20 serine [lysosome] + 10 threonine [lysosome] + 3 tryptophan [lysosome] + 4 tyrosine [lysosome] + 12 valine [lysosome]
   Genes: CTSK

44. (No10) (HMR_5286No10)
   6.3131e-06 prot_P25774 [extracellular] + pmet_HMR_5286 [lysosome] -> 192 ADP [lysosome] + 10 alanine [lysosome] + 4 arginine [lysosome] + 3 asparagine [lysosome] + 9 aspartate [lysosome] + 8 cysteine [lysosome] + 11 glutamate [lysosome] + 4 glutamine [lysosome] + 13 glycine [lysosome] + 197 H+ [lysosome] + 3 histidine [lysosome] + 12 isoleucine [lysosome] + 28 leucine [lysosome] + 11 lysine [lysosome] + 4 methionine [lysosome] + 5 phenylalanine [lysosome] + 192 Pi [lysosome] + 19 proline [lysosome] + 20 serine [lysosome] + 10 threonine [lysosome] + 3 tryptophan [lysosome] + 4 tyrosine [lysosome] + 12 valine [lysosome]
   Genes: CTSS

45. (No11) (HMR_5286No11)
   7.6313e-07 prot_P07858 [extracellular] + pmet_HMR_5286 [lysosome] -> 192 ADP [lysosome] + 10 alanine [lysosome] + 4 arginine [lysosome] + 3 asparagine [lysosome] + 9 aspartate [lysosome] + 8 cysteine [lysosome] + 11 glutamate [lysosome] + 4 glutamine [lysosome] + 13 glycine [lysosome] + 197 H+ [lysosome] + 3 histidine [lysosome] + 12 isoleucine [lysosome] + 28 leucine [lysosome] + 11 lysine [lysosome] + 4 methionine [lysosome] + 5 phenylalanine [lysosome] + 192 Pi [lysosome] + 19 proline [lysosome] + 20 serine [lysosome] + 10 threonine [lysosome] + 3 tryptophan [lysosome] + 4 tyrosine [lysosome] + 12 valine [lysosome]
   Genes: CTSB

46. (No12) (HMR_5286No12)
   6.6677e-06 prot_O14773 [extracellular] + pmet_HMR_5286 [lysosome] -> 192 ADP [lysosome] + 10 alanine [lysosome] + 4 arginine [lysosome] + 3 asparagine [lysosome] + 9 aspartate [lysosome] + 8 cysteine [lysosome] + 11 glutamate [lysosome] + 4 glutamine [lysosome] + 13 glycine [lysosome] + 197 H+ [lysosome] + 3 histidine [lysosome] + 12 isoleucine [lysosome] + 28 leucine [lysosome] + 11 lysine [lysosome] + 4 methionine [lysosome] + 5 phenylalanine [lysosome] + 192 Pi [lysosome] + 19 proline [lysosome] + 20 serine [lysosome] + 10 threonine [lysosome] + 3 tryptophan [lysosome] + 4 tyrosine [lysosome] + 12 valine [lysosome]
   Genes: TPP1

47. (No13) (HMR_5286No13)
   9.5785e-05 prot_Q9UBX1 [extracellular] + pmet_HMR_5286 [lysosome] -> 192 ADP [lysosome] + 10 alanine [lysosome] + 4 arginine [lysosome] + 3 asparagine [lysosome] + 9 aspartate [lysosome] + 8 cysteine [lysosome] + 11 glutamate [lysosome] + 4 glutamine [lysosome] + 13 glycine [lysosome] + 197 H+ [lysosome] + 3 histidine [lysosome] + 12 isoleucine [lysosome] + 28 leucine [lysosome] + 11 lysine [lysosome] + 4 methionine [lysosome] + 5 phenylalanine [lysosome] + 192 Pi [lysosome] + 19 proline [lysosome] + 20 serine [lysosome] + 10 threonine [lysosome] + 3 tryptophan [lysosome] + 4 tyrosine [lysosome] + 12 valine [lysosome]
   Genes: CTSF

48. (No14) (HMR_5286No14)
   7.6313e-07 prot_P43234 [extracellular] + pmet_HMR_5286 [lysosome] -> 192 ADP [lysosome] + 10 alanine [lysosome] + 4 arginine [lysosome] + 3 asparagine [lysosome] + 9 aspartate [lysosome] + 8 cysteine [lysosome] + 11 glutamate [lysosome] + 4 glutamine [lysosome] + 13 glycine [lysosome] + 197 H+ [lysosome] + 3 histidine [lysosome] + 12 isoleucine [lysosome] + 28 leucine [lysosome] + 11 lysine [lysosome] + 4 methionine [lysosome] + 5 phenylalanine [lysosome] + 192 Pi [lysosome] + 19 proline [lysosome] + 20 serine [lysosome] + 10 threonine [lysosome] + 3 tryptophan [lysosome] + 4 tyrosine [lysosome] + 12 valine [lysosome]
   Genes: CTSO

Genes: CTSA, LGMN, CTSZ, CTSH, CTSC, CTSD, CTSL, CTSV, CTSK, CTSS, CTSB, TPP1, CTSF, CTSO